Cardiolipin Biosynthesis CL(16:0/18:1(9Z)/20:4(5Z,8Z,11Z,14Z)/20:4(5Z,8Z,11Z,14Z)) (SMP0098504, PW099527)

Organism: Drosophila melanogaster
Category: Metabolic

Description
Cardiolipin (CL) is an important component of the inner mitochondrial membrane where it constitutes about 20% of the total lipid composition. It is essential for the optimal function of numerous enzymes that are involved in mitochondrial energy metabolism (Wikipedia). Cardiolipin biosynthesis occurs mainly in the mitochondria, but there also exists an alternative synthesis route for CDP-diacylglycerol that takes place in the endoplasmic reticulum. This second route may supplement this pathway. All membrane-localized enzymes are coloured dark green in the image. First, dihydroxyacetone phosphate (or glycerone phosphate) from glycolysis is used by the cytosolic enzyme glycerol-3-phosphate dehydrogenase [NAD(+)] to synthesize sn-glycerol 3-phosphate. Second, the mitochondrial outer membrane enzyme glycerol-3-phosphate acyltransferase esterifies an acyl-group to the sn-1 position of sn-glycerol 3-phosphate to form 1-acyl-sn-glycerol 3-phosphate (lysophosphatidic acid or LPA). Third, the enzyme 1-acyl-sn-glycerol-3-phosphate acyltransferase converts LPA into phosphatidic acid (PA or 1,2-diacyl-sn-glycerol 3-phosphate) by esterifying an acyl-group to the sn-2 position of the glycerol backbone. PA is then transferred to the inner mitochondrial membrane to continue cardiolipin synthesis. Fourth, magnesium-dependent phosphatidate cytidylyltransferase catalyzes the conversion of PA into CDP-diacylglycerol. Fifth, CDP-diacylglycerol--glycerol-3-phosphate 3-phosphatidyltransferase synthesizes phosphatidylglycerophosphate (PGP). Sixth, phosphatidylglycerophosphatase and protein-tyrosine phosphatase dephosphorylates PGP to form phosphatidylglycerol (PG). Last, cardiolipin synthase catalyzes the synthesis of cardiolipin by transferring a phosphatidyl group from a second CDP-diacylglycerol to PG. It requires a divalent metal cation cofactor.

Reactions and transport
1. NADH + Dihydroxyacetone phosphate + Hydrogen Ion => NAD + Glycerol 3-phosphate; catalysed by Glycerol-3-phosphate dehydrogenase [NAD(+)], cytoplasmic (Gpdh)
2. Palmityl-CoA + Glycerol 3-phosphate => Coenzyme A + LPA(16:0/0:0); catalysed by BcDNA.GH07066 (mino)
3. Oleoyl-CoA + LPA(16:0/0:0) => Coenzyme A + PA(16:0/18:1(9Z)); catalysed by 1-acyl-sn-glycerol-3-phosphate acyltransferase (Agpat1)
4. Transport: PA(16:0/18:1(9Z)) [Mitochondrial Outer Membrane] => PA(16:0/18:1(9Z)) [Mitochondrial Inner Membrane]
5. PA(16:0/18:1(9Z)) + Cytidine triphosphate => CDP-DG(16:0/18:1(9Z)) + Pyrophosphate; catalysed by Phosphatidate cytidylyltransferase (CdsA-RA); EC 2.7.7.41
6. CDP-DG(16:0/18:1(9Z)) + Glycerol 3-phosphate => Cytidine monophosphate + PGP(16:0/18:1(9Z)); catalysed by CDP-diacylglycerol--glycerol-3-phosphate 3-phosphatidyltransferase (PL D); EC 2.7.8.5
7. Water + PGP(16:0/18:1(9Z)) => PG(16:0/18:1(9Z)) + Phosphate; catalysed by Phosphatidylglycerophosphatase and protein-tyrosine phosphatase 1 (PTPMT1)
8. PG(16:0/18:1(9Z)) + CDP-DG(20:4(5Z,8Z,11Z,14Z)/20:4(5Z,8Z,11Z,14Z)) => CL(16:0/18:1(9Z)/20:4(5Z,8Z,11Z,14Z)/20:4(5Z,8Z,11Z,14Z)) + Cytidine monophosphate; catalysed by Probable cardiolipin synthase (CMP-forming) (CLS)

Linked pathways
Glycolysis via Dihydroxyacetone phosphate

Proteins
Phosphatidate cytidylyltransferase (CdsA-RA, B6IDT4); BcDNA.GH07066 (mino, Q9Y137); 1-acyl-sn-glycerol-3-phosphate acyltransferase (Agpat1, Q9VYJ4); Glycerol-3-phosphate dehydrogenase [NAD(+)], cytoplasmic (Gpdh, Q9VML0); CDP-diacylglycerol--glycerol-3-phosphate 3-phosphatidyltransferase (PL D, Q9VE36); Phosphatidylglycerophosphatase and protein-tyrosine phosphatase 1 (PTPMT1, Q9VCI6); Probable cardiolipin synthase (CMP-forming) (CLS, Q9VBN4)

Metabolites
CDP-DG(16:0/18:1(9Z)); CDP-DG(20:4(5Z,8Z,11Z,14Z)/20:4(5Z,8Z,11Z,14Z)); CL(16:0/18:1(9Z)/20:4(5Z,8Z,11Z,14Z)/20:4(5Z,8Z,11Z,14Z)); Coenzyme A; Cytidine monophosphate; Cytidine triphosphate; Dihydroxyacetone phosphate; Glycerol 3-phosphate; Hydrogen Ion; LPA(16:0/0:0); NAD; NADH; Oleoyl-CoA; PA(16:0/18:1(9Z)); PG(16:0/18:1(9Z)); PGP(16:0/18:1(9Z)); Palmityl-CoA; Phosphate; Pyrophosphate; Water